AGORA2 Escherichia coli 4 0967: Others
Organism: Escherichia coli 4 0967
6 reactions and 8 genes.

reaction | equation | compartment | EC | gene rule | PMID
Carnityl-CoA dehydratse | L-Carnitinyl-CoA <=> crotonobetainyl-CoA + H2O | cytosol | 4.2.1.149 | WP_000004404.1 or EC40967_RS20325 | -
2,3-dihydroxybenzoate adenylate synthase | 2,3-Dihydroxybenzoate + ATP + H+ => (2,3-Dihydroxybenzoyl)adenylate + Diphosphate | cytosol | 2.7.7.58 | EC40967_RS23325 | -
Protein arginine iminohydrolase | L-Arginyl-Protein + H2O + H+ <=> Ammonium + Protein L-citrulline | cytosol | - | EC40967_RS22625 | -
NADPH protein-disulfide oxidoreductase | NADP+ + Protein dithiol <=> H+ + NADPH + Protein disulfide | cytosol | - | EC40967_RS18180 | -
triphosphoribosyl-dephospho-CoA synthase | ATP + Dephospho-CoA + H+ <=> Adenine + 2-(5-triphosphoribosyl)-3-dephospho-CoA | cytosol | - | WP_001295473.1 or EC40967_RS13230 | -
Peptide-methionine thioredoxin-disulfide S-oxidoreductase | H2O + Peptide-L-methionine + Oxidized thioredoxin <=> Peptide-L-methionine (R)-S-oxide + Reduced thioredoxin | cytosol | - | EC40967_RS17345 | -

Genes: WP_000004404.1, EC40967_RS20325, EC40967_RS23325, EC40967_RS22625, EC40967_RS18180, WP_001295473.1, EC40967_RS13230, EC40967_RS17345